Pathway: Starch and sucrose metabolism - Pseudonocardia sp. EC080625-04
KEGG pathway psee00500
Organism: Pseudonocardia sp. EC080625-04 (Prokaryotes > Bacteria > Actinomycetota > Pseudonocardia)
Projected from a reference pathway through KEGG orthologs, so not all of it need apply to this organism.
Class: Metabolism > Carbohydrate metabolism

Glycogen biosynthesis, glucose-1P => glycogen/starch (module M00854, complete in this genome)
Step 1: D-Glucose 1-phosphate => UDP-glucose. UTP + D-Glucose 1-phosphate <=> Diphosphate + UDP-glucose (R00289, EC 2.7.7.9). Catalysed by UTP--glucose-1-phosphate uridylyltransferase: FRP1_22885.
Step 2: UDP-glucose => Amylose. UDP-glucose + Amylose <=> UDP + Amylose (R00292, EC 2.4.1.11). Catalysed by glycogen synthase: FRP1_03730.
Step 3: From the substrate of step 1: D-Glucose 1-phosphate => ADP-glucose. Reaction R00948. No gene is listed for this step.
Step 4: ADP-glucose => Amylose. Reaction R02421. No gene is listed for this step.
Step 5: Amylose <=> Starch (R02110, EC 2.4.1.18). Catalysed by 1,4-alpha-glucan branching enzyme: FRP1_03735.

Trehalose biosynthesis, D-glucose-1P => trehalose (module M00565, partly present)
Step 1: D-Glucose 1-phosphate => ADP-glucose. Reaction R00948. No gene is listed for this step.
Step 2: ADP-glucose => Amylose. Reaction R02421. No gene is listed for this step.
Step 3: Amylose => Starch. Reaction R02110 (FRP1_03735), as in step 5 of module M00854.
Step 4: Starch => Maltodextrin. Starch + n H2O <=> (n+1) Maltodextrin (R11261, EC 3.2.1.68). Catalysed by isoamylase: FRP1_15120, FRP1_03625.
Step 5: Maltodextrin <=> 1-alpha-D-[(1->4)-alpha-D-Glucosyl](n-1)-alpha-D-glucopyranoside (R01824, EC 5.4.99.15). Catalysed by (1->4)-alpha-D-glucan 1-alpha-D-glucosylmutase: FRP1_15125.
Step 6: 1-alpha-D-[(1->4)-alpha-D-Glucosyl](n-1)-alpha-D-glucopyranoside => alpha,alpha-Trehalose. 1-alpha-D-[(1->4)-alpha-D-Glucosyl](n-1)-alpha-D-glucopyranoside + H2O <=> alpha,alpha-Trehalose + Maltodextrin (R11256, EC 3.2.1.141). Catalysed by maltooligosyltrehalose trehalohydrolase: FRP1_15135.

Glycogen degradation, glycogen => glucose-6P (module M00855, partly present)
Step 1: Starch => D-Glucose 1-phosphate. Starch + Orthophosphate <=> Amylose + D-Glucose 1-phosphate (R02111, EC 2.4.1.1). Catalysed by glycogen phosphorylase: FRP1_03615.
Step 2: D-Glucose 1-phosphate <=> D-Glucose 6-phosphate (R08639, EC 5.4.2.2). Catalysed by phosphoglucomutase: FRP1_10650.

Further reactions
  D-Glucose 1-phosphate => CDP-glucose. CTP + D-Glucose 1-phosphate <=> Diphosphate + CDP-glucose (R00956, EC 2.7.7.33). Catalysed by glucose-1-phosphate cytidylyltransferase: FRP1_04170, FRP1_04175, FRP1_22700.
  D-Glucose => D-Glucose 6-phosphate. ATP + D-Glucose <=> ADP + D-Glucose 6-phosphate (R00299, EC 2.7.1.2). Catalysed by glucokinase: FRP1_16875, FRP1_15730.
  alpha,alpha-Trehalose => D-Glucose + beta-D-Glucose 1-phosphate. alpha,alpha-Trehalose + Orthophosphate <=> D-Glucose + beta-D-Glucose 1-phosphate (R02727, EC 2.4.1.64). Catalysed by alpha,alpha-trehalose phosphorylase: FRP1_10895.
  D-Glucose 6-phosphate <=> D-Fructose 6-phosphate (R00771, EC 5.3.1.9). Catalysed by glucose-6-phosphate isomerase: FRP1_09450, FRP1_07420.
  UDP-glucose + D-Glucose 6-phosphate => alpha,alpha'-Trehalose 6-phosphate. UDP-glucose + alpha-D-Glucose 6-phosphate <=> UDP + alpha,alpha'-Trehalose 6-phosphate (R02737, EC 2.4.1.15). Catalysed by trehalose 6-phosphate synthase: FRP1_28130.
  alpha,alpha'-Trehalose 6-phosphate => alpha,alpha-Trehalose. alpha,alpha'-Trehalose 6-phosphate + H2O <=> alpha,alpha-Trehalose + Orthophosphate (R02778, EC 3.1.3.12). Catalysed by trehalose 6-phosphate phosphatase: FRP1_28125.
  alpha,alpha-Trehalose => alpha,alpha'-Trehalose 6-phosphate. alpha,alpha-Trehalose + Protein N(pi)-phospho-L-histidine <=> alpha,alpha'-Trehalose 6-phosphate + Protein histidine (R02780, EC 2.7.1.201). Catalysed by sugar PTS system EIIA component: FRP1_24940.
  D-Glucose 1-phosphate + ADP-glucose => alpha-Maltose 1-phosphate. ADP-glucose + D-Glucose 1-phosphate <=> ADP + alpha-Maltose 1-phosphate (R11530, EC 2.4.1.342). Catalysed by alpha-maltose-1-phosphate synthase: FRP1_22030.
  alpha-Maltose 1-phosphate => Amylose. alpha-Maltose 1-phosphate + Amylose(n) <=> Orthophosphate + Amylose(n+2) (R09994, EC 2.4.99.16). Catalysed by starch synthase (maltosyl-transferring): FRP1_03595.
  Cellobiose => D-Glucose. Cellobiose + H2O <=> 2 D-Glucose (R00306, EC 3.2.1.21). Catalysed by beta-glucosidase: FRP1_06390.
  Cellodextrin => Cellobiose + D-Glucose. Cellodextrin + (n-2) H2O <=> (n-2) D-Glucose + Cellobiose (R02887, EC 3.2.1.21). Catalysed by beta-glucosidase: FRP1_06390.
  Starch <=> Dextrin + Maltose (R02112, EC 3.2.1.133). Catalysed by cyclomaltodextrinase / maltogenic alpha-amylase / neopullulanase: FRP1_05760.
  Maltose => D-Glucose. Maltose + H2O <=> 2 D-Glucose (R00028, EC 3.2.1.20). Catalysed by alpha-glucosidase: FRP1_20505.
  Maltose => Maltose 6'-phosphate. Protein N(pi)-phospho-L-histidine + Maltose <=> Protein histidine + Maltose 6'-phosphate (R04111, EC 2.7.1.208). Catalysed by sugar PTS system EIIA component: FRP1_24940.
  Maltose => alpha-Maltose 1-phosphate. ATP + Maltose <=> ADP + alpha-Maltose 1-phosphate (R09945, EC 2.7.1.175). Catalysed by maltokinase: FRP1_03580.
  Cyclomaltodextrin => Maltodextrin. Cyclomaltodextrin + H2O <=> Maltodextrin (R03122, EC 3.2.1.54). Catalysed by cyclomaltodextrinase / maltogenic alpha-amylase / neopullulanase: FRP1_05760.
  Maltodextrin => Maltose. Maltodextrin + H2O <=> Maltose (R11262, EC 3.2.1.133). Catalysed by cyclomaltodextrinase / maltogenic alpha-amylase / neopullulanase: FRP1_05760.
  Sucrose => D-Glucose + D-Fructose. Sucrose + H2O <=> D-Fructose + D-Glucose (R00801, EC 3.2.1.20). Catalysed by alpha-glucosidase: FRP1_20505.
  D-Fructose => D-Fructose 6-phosphate. ATP + D-Fructose <=> ADP + D-Fructose 6-phosphate (R00760, EC 2.7.1.4). Catalysed by fructokinase: FRP1_19305.
  beta-D-Glucoside => D-Glucose. beta-D-Glucoside + H2O <=> D-Glucose + ROH (R03527, EC 3.2.1.21). Catalysed by beta-glucosidase: FRP1_06390.

Modules complete in this genome
  Glycogen biosynthesis, glucose-1P => glycogen/starch (M00854)
